One subsystem of AGORA2 Enterococcus faecalis T19, a genome-scale metabolic model of Enterococcus faecalis T19, version 2.01: 9 reactions and 9 genes.

1. acyl-carrier protein synthase, EC 2.7.8.7
   apoprotein + CoA → acyl carrier protein + H+ + adenosine 3,5-bismonophosphate(4-)  (cytosol)
   Genes: WO7_RS07720

2. 2-dehydropantoate 2-reductase, EC 1.1.1.169
   2-Dehydropantoate + H+ + NADPH → NADP+ + (R)-Pantoate  (cytosol)
   Genes: 1169300.3.1522.peg or 1169300.3.2180.peg

3. Pantothenate Kinase, EC 2.7.1.33
   ATP + (R)-Pantothenate → D-4-Phosphopantothenate + ADP + H+  (cytosol)
   Genes: 1169300.3.157_7.peg

4. Phosphopantothenate-Cysteine Ligase, EC 6.3.2.-, 6.3.2.5
   D-4-Phosphopantothenate + ATP + L-cysteine → N-((R)-4-Phosphopantothenoyl)-L-cysteine + AMP + H+ + Diphosphate  (cytosol)
   Genes: WO7_RS15420

5. Phosphopantothenoylcysteine Decarboxylase, EC 4.1.1.36
   N-((R)-4-Phosphopantothenoyl)-L-cysteine + H+ → CO2 + Pantetheine 4-phosphate  (cytosol)
   Genes: 1169300.3.2334.peg

6. Phosphopantetheine Adenylyltransferase (Ec 2.7.7.3)
   ATP + H+ + Pantetheine 4-phosphate → Dephospho-CoA + Diphosphate  (cytosol)
   Genes: 1169300.3.2188_15.peg

7. Dephospho Coenzyme A Kinase, EC 2.7.1.24
   ATP + Dephospho-CoA → ADP + CoA + H+  (cytosol)
   Genes: 1169300.3.841_12.peg

8. ATP:Pantothenate 4-Phosphotransferase, EC 2.7.1.33
   ATP + pantetheine ⇌ ADP + H+ + Pantetheine 4-phosphate  (cytosol)
   Genes: 1169300.3.157_7.peg

9. (R)-4-Phosphopantothenate:L-Cysteine Ligase Ec:6.3.2.5
   D-4-Phosphopantothenate + CTP + L-cysteine → N-((R)-4-Phosphopantothenoyl)-L-cysteine + CMP + H+ + Diphosphate  (cytosol)
   Genes: 1169300.3.2333.peg

Genes: WO7_RS07720, 1169300.3.841_12.peg, 1169300.3.1522.peg, 1169300.3.2180.peg, 1169300.3.157_7.peg, 1169300.3.2334.peg, WO7_RS15420, 1169300.3.2188_15.peg, 1169300.3.2333.peg

Subsystem: CoA synthesis